# Nitrotoluene degradation - Francisella sp. LA112445
KEGG pathway frl00633
Organism: Francisella sp. LA112445 (Prokaryotes > Bacteria > other Gammaproteobacteria > Francisella)
Derived from the reference map by orthology, which does not show that the pathway is active here.
Class: Metabolism > Xenobiotics biodegradation and metabolism

Reactions
  Trinitrotoluene => 4-Hydroxylamino-2,6-dinitrotoluene. Trinitrotoluene + 2 NADPH + 2 H+ <=> 4-Hydroxylamino-2,6-dinitrotoluene + 2 NADP+ + H2O (R08014, EC 1.-.-.-). Catalysed by nitroreductase / dihydropteridine reductase: nfsB (FIP56_01060).
  Trinitrotoluene => 4-Hydroxylamino-2,6-dinitrotoluene. Trinitrotoluene + 2 NADH + 2 H+ <=> 4-Hydroxylamino-2,6-dinitrotoluene + 2 NAD+ + H2O (R08017, EC 1.-.-.-). Catalysed by nitroreductase / dihydropteridine reductase: nfsB.
  Trinitrotoluene => 2-Hydroxylamino-4,6-dinitrotoluene. Trinitrotoluene + 2 NADH + 2 H+ <=> 2-Hydroxylamino-4,6-dinitrotoluene + 2 NAD+ + H2O (R08042, EC 1.-.-.-). Catalysed by nitroreductase / dihydropteridine reductase: nfsB.
